# Metabolic pathways - Peptoniphilus sp. GNH (part 2 of 3)
KEGG pathway amei01100
Organism: Peptoniphilus sp. GNH (Prokaryotes > Bacteria > other Bacillota > Peptoniphilus)
Derived from the reference map by orthology, which does not show that the pathway is active here.

Guanine ribonucleotide degradation, GMP => Urate (module M00959, partly present):
(2) Guanosine <=> Guanine. Guanosine + Orthophosphate <=> Guanine + alpha-D-Ribose 1-phosphate (R02147, EC 2.4.2.1). Catalysed by purine-nucleoside phosphorylase: LV469_01805; purine-nucleoside phosphorylase: deoD; purine-nucleoside/S-methyl-5'-thioadenosine phosphorylase / adenosine deaminase: pgeF.
(3) Guanine <=> Xanthine. Reaction R01676. No gene is listed for this step.
(4) Xanthine <=> Urate. Reaction R02103 or R02107. No gene is listed for this step.

Further reactions:
* Acetoacetyl-[acp] <=> (3R)-3-Hydroxybutanoyl-[acyl-carrier protein]. (3R)-3-Hydroxybutanoyl-[acyl-carrier protein] + NADP+ <=> Acetoacetyl-[acp] + NADPH + H+ (R04533, EC 1.1.1.100). Catalysed by 3-oxoacyl-[acyl-carrier protein] reductase: fabG (LV469_06960).
* 3-Oxohexanoyl-[acp] <=> (3R)-3-Hydroxyhexanoyl-[acyl-carrier protein]. (3R)-3-Hydroxyhexanoyl-[acyl-carrier protein] + NADP+ <=> 3-Oxohexanoyl-[acp] + NADPH + H+ (R04953, EC 1.1.1.100). Catalysed by 3-oxoacyl-[acyl-carrier protein] reductase: fabG.
* 3-Oxooctanoyl-[acp] <=> (3R)-3-Hydroxyoctanoyl-[acyl-carrier protein]. (3R)-3-Hydroxyoctanoyl-[acyl-carrier protein] + NADP+ <=> 3-Oxooctanoyl-[acp] + NADPH + H+ (R04536, EC 1.1.1.100). Catalysed by 3-oxoacyl-[acyl-carrier protein] reductase: fabG.
* 3-Oxodecanoyl-[acp] <=> (3R)-3-Hydroxydecanoyl-[acyl-carrier protein]. (3R)-3-Hydroxydecanoyl-[acyl-carrier protein] + NADP+ <=> 3-Oxodecanoyl-[acp] + NADPH (R04534, EC 1.1.1.100). Catalysed by 3-oxoacyl-[acyl-carrier protein] reductase: fabG.
* 3-Oxododecanoyl-[acp] <=> (3R)-3-Hydroxydodecanoyl-[acyl-carrier protein]. (3R)-3-Hydroxydodecanoyl-[acyl-carrier protein] + NADP+ <=> 3-Oxododecanoyl-[acp] + NADPH + H+ (R04964, EC 1.1.1.100). Catalysed by 3-oxoacyl-[acyl-carrier protein] reductase: fabG.
* 3-Oxotetradecanoyl-[acp] <=> (3R)-3-Hydroxytetradecanoyl-[acyl-carrier protein]. (3R)-3-Hydroxytetradecanoyl-[acyl-carrier protein] + NADP+ <=> 3-Oxotetradecanoyl-[acp] + NADPH + H+ (R04566, EC 1.1.1.100). Catalysed by 3-oxoacyl-[acyl-carrier protein] reductase: fabG.
* 3-Oxohexadecanoyl-[acp] <=> (3R)-3-Hydroxypalmitoyl-[acyl-carrier protein]. (3R)-3-Hydroxypalmitoyl-[acyl-carrier protein] + NADP+ <=> 3-Oxohexadecanoyl-[acp] + NADPH + H+ (R04543, EC 1.1.1.100). Catalysed by 3-oxoacyl-[acyl-carrier protein] reductase: fabG.
* Hexanoyl-CoA <=> trans-Hex-2-enoyl-CoA. Hexanoyl-CoA + FAD <=> trans-Hex-2-enoyl-CoA + FADH2 (R04751, EC 1.3.8.1). Catalysed by butyryl-CoA dehydrogenase: LV469_02755, LV469_08095.
* 3-Oxohexanoyl-CoA <=> Butanoyl-CoA + Acetyl-CoA. Acetyl-CoA + Butanoyl-CoA <=> CoA + 3-Oxohexanoyl-CoA (R01177, EC 2.3.1.9). Catalysed by acetyl-CoA C-acetyltransferase: LV469_06310.
* Butanoyl-CoA <=> Crotonoyl-CoA. Butanoyl-CoA + FAD <=> FADH2 + Crotonoyl-CoA (R01175, EC 1.3.8.1). Catalysed by butyryl-CoA dehydrogenase: LV469_02755, LV469_08095.
* Crotonoyl-CoA <=> (S)-3-Hydroxybutanoyl-CoA. (S)-3-Hydroxybutanoyl-CoA <=> Crotonoyl-CoA + H2O (R03026, EC 4.2.1.150). Catalysed by short-chain-enoyl-CoA hydratase: LV469_06305.
* Acetoacetyl-CoA <=> Acetyl-CoA. 2 Acetyl-CoA <=> CoA + Acetoacetyl-CoA (R00238, EC 2.3.1.9). Catalysed by acetyl-CoA C-acetyltransferase: LV469_06310.
* Acetyl-CoA <=> Pyruvate. 2 Reduced ferredoxin + Acetyl-CoA + CO2 + 2 H+ <=> 2 Oxidized ferredoxin + Pyruvate + CoA (R01196, EC 1.2.7.1, 1.2.7.11). Catalysed by 2-oxoglutarate/2-oxoacid ferredoxin oxidoreductase subunit alpha: LV469_04335; 2-oxoglutarate/2-oxoacid ferredoxin oxidoreductase subunit beta: LV469_04330; pyruvate-ferredoxin/flavodoxin oxidoreductase: nifJ (LV469_08705).
* Acetyl-CoA <=> Pyruvate. Pyruvate + CoA + Oxidized flavodoxin <=> Acetyl-CoA + CO2 + Reduced flavodoxin (R10866, EC 1.2.8.1). Catalysed by pyruvate-ferredoxin/flavodoxin oxidoreductase: nifJ.
* Pyruvate <=> Phosphoenolpyruvate. ATP + Pyruvate + H2O <=> AMP + Phosphoenolpyruvate + Orthophosphate (R00199, EC 2.7.9.2). Catalysed by pyruvate, water dikinase: ppsA (LV469_08315).
* Pyruvate <=> Oxaloacetate. ATP + Pyruvate + HCO3- <=> ADP + Orthophosphate + Oxaloacetate (R00344, EC 6.4.1.1). Catalysed by pyruvate carboxylase: LV469_08505.
* Succinyl-CoA <=> 2-Oxoglutarate. 2 Reduced ferredoxin + Succinyl-CoA + CO2 + 2 H+ <=> 2 Oxidized ferredoxin + 2-Oxoglutarate + CoA (R01197, EC 1.2.7.11, 1.2.7.3). Catalysed by 2-oxoglutarate/2-oxoacid ferredoxin oxidoreductase subunit alpha: LV469_04335; 2-oxoglutarate/2-oxoacid ferredoxin oxidoreductase subunit beta: LV469_04330; 2-oxoglutarate ferredoxin oxidoreductase subunit delta: LV469_04340.
* (R)-3-Hydroxybutanoyl-CoA <=> Crotonoyl-CoA. (R)-3-Hydroxybutanoyl-CoA <=> Crotonoyl-CoA + H2O (R03027, EC 4.2.1.55). Catalysed by 3-hydroxybutyryl-CoA dehydratase: LV469_06315.
* 2-Oxoglutarate <=> L-Glutamate. L-Glutamate + NADP+ + H2O <=> 2-Oxoglutarate + Ammonia + NADPH + H+ (R00248, EC 1.4.1.4). Catalysed by glutamate dehydrogenase (NADP+): gdhA (LV469_07990).
* 5'-Methylthioadenosine <=> S-Methyl-5-thio-D-ribose 1-phosphate. 5'-Methylthioadenosine + Orthophosphate <=> Adenine + S-Methyl-5-thio-D-ribose 1-phosphate (R01402, EC 2.4.2.28). Catalysed by purine-nucleoside/S-methyl-5'-thioadenosine phosphorylase / adenosine deaminase: pgeF.
* Precorrin 2 <=> Sirohydrochlorin. Precorrin 2 + NAD+ <=> Sirohydrochlorin + NADH + H+ (R03947, EC 1.3.1.76). Catalysed by precorrin-2 dehydrogenase: LV469_07600.
* 3-Methyl-2-oxobutanoic acid <=> L-Valine. L-Valine + 2-Oxoglutarate <=> 3-Methyl-2-oxobutanoic acid + L-Glutamate (R01214, EC 2.6.1.42). Catalysed by branched-chain amino acid aminotransferase: LV469_03540.
* (S)-3-Methyl-2-oxopentanoic acid <=> L-Isoleucine. L-Isoleucine + 2-Oxoglutarate <=> (S)-3-Methyl-2-oxopentanoic acid + L-Glutamate (R02199, EC 2.6.1.42). Catalysed by branched-chain amino acid aminotransferase: LV469_03540.
* D-Fructose 6-phosphate <=> D-Fructose 1,6-bisphosphate. ATP + D-Fructose 6-phosphate <=> ADP + D-Fructose 1,6-bisphosphate (R00756, EC 2.7.1.11). Catalysed by 6-phosphofructokinase 1: pfkA (LV469_07255).
* L-Glutamate <=> L-Glutamyl-tRNA(Glu). tRNA(Glu) + L-Glutamate + ATP <=> L-Glutamyl-tRNA(Glu) + Diphosphate + AMP (R05578, EC 6.1.1.24). Catalysed by nondiscriminating glutamyl-tRNA synthetase: gltX (LV469_06560).
* 2-Phosphoglycolate <=> Glycolate. 2-Phosphoglycolate + H2O <=> Glycolate + Orthophosphate (R01334, EC 3.1.3.18). Catalysed by phosphoglycolate phosphatase: LV469_06615.
* Glycolate + Oxygen <=> Glyoxylate + Hydrogen peroxide (R00475, EC 1.1.3.15). Catalysed by glycolate dehydrogenase FAD-linked subunit: LV469_03905.
* 3-Ketoglutaryl-[acp] methyl ester <=> 3-Hydroxyglutaryl-[acp] methyl ester. 3-Ketoglutaryl-[acp] methyl ester + NADPH + H+ <=> 3-Hydroxyglutaryl-[acp] methyl ester + NADP+ (R10116, EC 1.1.1.100). Catalysed by 3-oxoacyl-[acyl-carrier protein] reductase: fabG.
* 3-Ketopimeloyl-[acp] methyl ester <=> 3-Hydroxypimeloyl-[acp] methyl ester. 3-Ketopimeloyl-[acp] methyl ester + NADPH + H+ <=> 3-Hydroxypimeloyl-[acp] methyl ester + NADP+ (R10120, EC 1.1.1.100). Catalysed by 3-oxoacyl-[acyl-carrier protein] reductase: fabG.
* Uridine <=> alpha-D-Ribose 1-phosphate. Uridine + Orthophosphate <=> Uracil + alpha-D-Ribose 1-phosphate (R01876, EC 2.4.2.2). Catalysed by pyrimidine-nucleoside phosphorylase: LV469_01810.
* Riboflavin <=> FMN. ATP + Riboflavin <=> ADP + FMN (R00549, EC 2.7.1.26). Catalysed by riboflavin kinase / FMN adenylyltransferase: LV469_01180.
* FMN <=> FAD. ATP + FMN <=> Diphosphate + FAD (R00161, EC 2.7.7.2). Catalysed by riboflavin kinase / FMN adenylyltransferase: LV469_01180.
* Adenylyl-[sulfur-carrier protein] <=> Thiocarboxy-[sulfur-carrier protein]. [Enzyme]-S-sulfanylcysteine + Adenylyl-[sulfur-carrier protein] + Reduced acceptor <=> AMP + Thiocarboxy-[sulfur-carrier protein] + [Enzyme]-cysteine + Acceptor (R07461, EC 2.8.1.4). Catalysed by tRNA uracil 4-sulfurtransferase: thiI (LV469_01740).
* N-Succinyl-LL-2,6-diaminoheptanedioate <=> LL-2,6-Diaminoheptanedioate. N-Succinyl-LL-2,6-diaminoheptanedioate + H2O <=> Succinate + LL-2,6-Diaminoheptanedioate (R02734, EC 3.5.1.18). Catalysed by succinyl-diaminopimelate desuccinylase: LV469_00790.
* L-Cystathionine <=> L-Homocysteine. L-Cystathionine + H2O <=> L-Homocysteine + Ammonia + Pyruvate (R01286, EC 4.4.1.13). Catalysed by cysteine-S-conjugate beta-lyase: LV469_04400.
* (3S)-3-Hydroxyadipyl-CoA <=> 3-Oxoadipyl-CoA. (3S)-3-Hydroxyadipyl-CoA + NAD+ <=> 3-Oxoadipyl-CoA + NADH + H+ (R06941, EC 1.1.1.157). Catalysed by 3-hydroxybutyryl-CoA dehydrogenase: LV469_06300.
* Nicotinate D-ribonucleotide <=> Deamino-NAD+. ATP + Nicotinate D-ribonucleotide <=> Diphosphate + Deamino-NAD+ (R03005, EC 2.7.7.18). Catalysed by nicotinate-nucleotide adenylyltransferase: nadD (LV469_01070).
* Deamino-NAD+ <=> NAD+. ATP + Deamino-NAD+ + Ammonia <=> AMP + Diphosphate + NAD+ (R00189, EC 6.3.1.5). Catalysed by NAD+ synthase: nadE (LV469_08260).
* L-Leucine <=> 4-Methyl-2-oxopentanoate. L-Leucine + 2-Oxoglutarate <=> 4-Methyl-2-oxopentanoate + L-Glutamate (R01090, EC 2.6.1.42). Catalysed by branched-chain amino acid aminotransferase: LV469_03540.
* (S)-3-Hydroxy-3-methylglutaryl-CoA <=> Acetoacetate. (S)-3-Hydroxy-3-methylglutaryl-CoA <=> Acetyl-CoA + Acetoacetate (R01360, EC 4.1.3.4). Catalysed by hydroxymethylglutaryl-CoA lyase: LV469_04360.
* Oxaloacetate <=> L-Aspartate. L-Aspartate + 2-Oxoglutarate <=> Oxaloacetate + L-Glutamate (R00355, EC 2.6.1.1). Catalysed by aspartate aminotransferase: LV469_06885.
* Anthraniloyl-CoA <=> 2-Methylquinolin-4-ol. Anthraniloyl-CoA + 2 Malonyl-CoA <=> 2-Methylquinolin-4-ol + 3 CO2 + 3 CoA (R12049, EC 2.3.1.-). Catalysed by acyl carrier protein: acpP (LV469_02590).
* Thiamin monophosphate <=> Thiamine. Thiamin monophosphate + H2O <=> Thiamine + Orthophosphate (R02135, EC 3.1.3.100). Catalysed by ribosome biogenesis GTPase / thiamine phosphate phosphatase: rsgA (LV469_01500).
* Thiamine <=> Thiamin diphosphate. ATP + Thiamine <=> AMP + Thiamin diphosphate (R00619, EC 2.7.6.2). Catalysed by thiamine pyrophosphokinase: LV469_01510.
* L-Threonine <=> 2-Oxobutanoate. L-Threonine <=> 2-Oxobutanoate + Ammonia (R00996, EC 4.3.1.19). Catalysed by threonine dehydratase: ilvA (LV469_06225).
* S-Adenosyl-L-methionine <=> S-Adenosyl-L-homocysteine (R10404, EC 2.1.1.-). Catalysed by putative AdoMet-dependent methyltransferase: LV469_04785.
* Ammonia <=> L-Glutamine. ATP + L-Glutamate + Ammonia <=> ADP + Orthophosphate + L-Glutamine (R00253, EC 6.3.1.2). Catalysed by glutamine synthetase: LV469_07270.
* Carbamoyl phosphate <=> L-Citrulline. Carbamoyl phosphate + L-Ornithine <=> Orthophosphate + L-Citrulline (R01398, EC 2.1.3.3). Catalysed by ornithine carbamoyltransferase: argF (LV469_03580).
* L-Tyrosine <=> 3-(4-Hydroxyphenyl)pyruvate. L-Tyrosine + 2-Oxoglutarate <=> 3-(4-Hydroxyphenyl)pyruvate + L-Glutamate (R00734, EC 2.6.1.1). Catalysed by aspartate aminotransferase: LV469_06885.
* Propanoyl-CoA <=> Propenoyl-CoA. Electron-transferring flavoprotein + Propanoyl-CoA <=> Reduced electron-transferring flavoprotein + Propenoyl-CoA (R04432, EC 1.3.8.1). Catalysed by butyryl-CoA dehydrogenase: LV469_02755, LV469_08095.
* D-Altronate <=> 2-Dehydro-3-deoxy-D-gluconate. D-Altronate <=> 2-Dehydro-3-deoxy-D-gluconate + H2O (R01540, EC 4.2.1.7). Catalysed by altronate dehydratase small subunit: LV469_02720; altronate dehydratase large subunit: LV469_02715.
* L-Serine <=> Pyruvate. L-Serine <=> Pyruvate + Ammonia (R00220, EC 4.3.1.17, 4.3.1.19). Catalysed by L-serine dehydratase: sdaAB (LV469_00685), sdaAA (LV469_00690); threonine dehydratase: ilvA.
* Decaprenol phosphate + UDP-N-acetyl-D-glucosamine <=> GlcNAc-pyrophosphoryldecaprenol. UDP-N-acetyl-D-glucosamine + Decaprenol phosphate <=> UMP + GlcNAc-pyrophosphoryldecaprenol (R12075, EC 2.7.8.35). Catalysed by UDP-GlcNAc:undecaprenyl-phosphate/decaprenyl-phosphate GlcNAc-1-phosphate transferase: LV469_06325.
* AMP <=> ADP. ATP + AMP <=> 2 ADP (R00127, EC 2.7.4.3). Catalysed by adenylate kinase: LV469_07545.
* 1-Acyl-sn-glycerol 3-phosphate <=> Phosphatidate. Phosphatidate + CoA <=> 1-Acyl-sn-glycerol 3-phosphate + Acyl-CoA (R02241, EC 2.3.1.51). Catalysed by 1-acyl-sn-glycerol-3-phosphate acyltransferase: LV469_01850.
* Phenylpyruvate <=> L-Phenylalanine. L-Phenylalanine + 2-Oxoglutarate <=> Phenylpyruvate + L-Glutamate (R00694, EC 2.6.1.1). Catalysed by aspartate aminotransferase: LV469_06885.
* alpha-D-Glucose 6-phosphate <=> D-Glucose 1-phosphate. D-Glucose 1-phosphate <=> alpha-D-Glucose 6-phosphate (R00959, EC 5.4.2.2). Catalysed by phosphoglucomutase: LV469_01000.
* Phosphatidate <=> CDP-diacylglycerol. CTP + Phosphatidate <=> Diphosphate + CDP-diacylglycerol (R01799, EC 2.7.7.41). Catalysed by phosphatidate cytidylyltransferase: LV469_01125.
* D-Glucose 1-phosphate <=> D-Glucose 6-phosphate (R08639, EC 5.4.2.2). Catalysed by phosphoglucomutase: LV469_01000.
* UDP-N-acetyl-alpha-D-glucosamine <=> UDP-N-acetyl-D-mannosamine (R00420, EC 5.1.3.14). Catalysed by UDP-N-acetylglucosamine 2-epimerase (non-hydrolysing): wecB (LV469_06320).
* Ubiquinone + NADH + H+ => Ubiquinol + NAD+. Ubiquinone + NADH + H+ + 4 H+ <=> Ubiquinol + NAD+ + 4 H+ (R11945, EC 7.1.1.2). Catalysed by NADH-quinone oxidoreductase subunit E: LV469_01860; NADH-quinone oxidoreductase subunit F: LV469_01870; bidirectional [NiFe] hydrogenase diaphorase subunit: LV469_07320.
* D-Ribose 5-phosphate <=> 5-Phospho-alpha-D-ribose 1-diphosphate. ATP + D-Ribose 5-phosphate <=> AMP + 5-Phospho-alpha-D-ribose 1-diphosphate (R01049, EC 2.7.6.1). Catalysed by ribose-phosphate pyrophosphokinase: LV469_00700.
* 3-Oxostearoyl-[acp] <=> (3R)-3-Hydroxyoctadecanoyl-[acyl-carrier protein]. 3-Oxostearoyl-[acp] + NADPH + H+ <=> (3R)-3-Hydroxyoctadecanoyl-[acyl-carrier protein] + NADP+ (R07763, EC 1.1.1.100). Catalysed by 3-oxoacyl-[acyl-carrier protein] reductase: fabG.
* Acetoacetyl-CoA <=> (S)-3-Hydroxybutanoyl-CoA. (S)-3-Hydroxybutanoyl-CoA + NADP+ <=> Acetoacetyl-CoA + NADPH + H+ (R01976, EC 1.1.1.157). Catalysed by 3-hydroxybutyryl-CoA dehydrogenase: LV469_06300.
* (R)-3-Hydroxybutanoyl-CoA <=> Poly-beta-hydroxybutyrate. n (R)-3-Hydroxybutanoyl-CoA <=> Poly-beta-hydroxybutyrate + n CoA (R04254, EC 2.3.1.304). Catalysed by poly[(R)-3-hydroxyalkanoate] polymerase subunit PhaC: phaC (LV469_08695); poly[(R)-3-hydroxyalkanoate] polymerase subunit PhaE: LV469_08690.
* Propanoyl-CoA <=> Propanoyl phosphate. Propanoyl-CoA + Orthophosphate <=> Propanoyl phosphate + CoA (R00921, EC 2.3.1.8). Catalysed by phosphate acetyltransferase: pta.
* L-Glutamate <=> D-Glutamate (R00260, EC 5.1.1.3). Catalysed by glutamate racemase: murI (LV469_07185).
* (4R)-4-Hydroxy-2-oxoglutarate <=> L-erythro-4-Hydroxyglutamate. L-erythro-4-Hydroxyglutamate + 2-Oxoglutarate <=> (4R)-4-Hydroxy-2-oxoglutarate + L-Glutamate (R05052, EC 2.6.1.1). Catalysed by aspartate aminotransferase: LV469_06885.
* Glyoxylate <=> Glycolate. Glycolate + Acceptor <=> Glyoxylate + Reduced acceptor (R00476, EC 1.1.99.14). Catalysed by glycolate dehydrogenase FAD-linked subunit: LV469_03905.
* Glycine <=> L-Threonine. L-Threonine <=> Glycine + Acetaldehyde (R00751, EC 4.1.2.48). Catalysed by threonine aldolase: LV469_06650.
* Ammonia <=> Carbamoyl phosphate. ATP + Ammonia + HCO3- <=> ADP + Carbamoyl phosphate + H2O (R00150, EC 2.7.2.2). Catalysed by carbamate kinase: arcC (LV469_03560).
* L-Aspartate <=> D-Aspartate (R00491, EC 5.1.1.13). Catalysed by aspartate racemase: LV469_06575.
* (S)-Lactate <=> Lactoyl-CoA. Lactoyl-CoA + Propanoate <=> (S)-Lactate + Propanoyl-CoA (R01449, EC 2.8.3.1). Catalysed by propionate CoA-transferase: LV469_04650, LV469_06965.
* (S)-Lactate <=> (R)-Lactate (R01450, EC 5.1.2.1). Catalysed by lactate racemase: larA (LV469_08835).
* Pyruvate <=> Acetyl-CoA. Acetyl-CoA + Formate <=> CoA + Pyruvate (R00212, EC 2.3.1.54). Catalysed by formate C-acetyltransferase: pflB (LV469_07220).
* Pyruvate <=> (S)-Lactate. (S)-Lactate + NAD+ <=> Pyruvate + NADH + H+ (R00703, EC 1.1.1.27). Catalysed by L-lactate dehydrogenase: LV469_04770.
* Pyruvate <=> L-Cysteine. L-Cysteine + H2O <=> Hydrogen sulfide + Pyruvate + Ammonia (R00782, EC 4.4.1.13). Catalysed by cysteine-S-conjugate beta-lyase: LV469_04400.
* L-Cystine <=> Thiocysteine. L-Cystine + H2O <=> Pyruvate + Ammonia + Thiocysteine (R02408, EC 4.4.1.13). Catalysed by cysteine-S-conjugate beta-lyase: LV469_04400.
* L-Cysteate <=> 3-Sulfopyruvate. L-Cysteate + 2-Oxoglutarate <=> 3-Sulfopyruvate + L-Glutamate (R02433, EC 2.6.1.1). Catalysed by aspartate aminotransferase: LV469_06885.
* D-Alanine <=> D-Alanyl-D-alanine. ATP + 2 D-Alanine <=> ADP + Orthophosphate + D-Alanyl-D-alanine (R01150, EC 6.3.2.4). Catalysed by D-alanine-D-alanine ligase: LV469_07000.
* 3-Sulfinylpyruvate <=> 3-Sulfino-L-alanine. 3-Sulfino-L-alanine + 2-Oxoglutarate <=> 3-Sulfinylpyruvate + L-Glutamate (R02619, EC 2.6.1.1). Catalysed by aspartate aminotransferase: LV469_06885.
* L-Cysteine + [Enzyme]-cysteine <=> [Enzyme]-S-sulfanylcysteine. [Enzyme]-cysteine + L-Cysteine <=> [Enzyme]-S-sulfanylcysteine + L-Alanine (R07460, EC 2.8.1.7). Catalysed by cysteine desulfurase: LV469_01735, LV469_02320.
* Pyruvate <=> (R)-Lactate. (R)-Lactate + 2 NAD+ + 2 Reduced ferredoxin <=> Pyruvate + 2 NADH + 2 Oxidized ferredoxin (R13049, EC 1.1.1.436). Catalysed by lactate dehydrogenase (NAD+,ferredoxin) subunit LctD: LV469_08110.
* Pyruvate <=> (S)-Lactate. (S)-Lactate + 2 NAD+ + 2 Reduced ferredoxin <=> Pyruvate + 2 NADH + 2 Oxidized ferredoxin (R13050, EC 1.1.1.436). Catalysed by lactate dehydrogenase (NAD+,ferredoxin) subunit LctD: LV469_08110.
* Mercaptopyruvate <=> L-Cysteine. L-Cysteine + 2-Oxoglutarate <=> Mercaptopyruvate + Glutamate (R00896, EC 2.6.1.1). Catalysed by aspartate aminotransferase: LV469_06885.
* Phosphoenolpyruvate <=> Pyruvate. Nucleoside triphosphate + Pyruvate <=> NDP + Phosphoenolpyruvate (R02320, EC 2.7.1.40). Catalysed by pyruvate kinase: pyk.
* L-Threonine O-3-phosphate <=> D-1-Aminopropan-2-ol O-phosphate. L-Threonine O-3-phosphate <=> D-1-Aminopropan-2-ol O-phosphate + CO2 (R06530, EC 4.1.1.81). Catalysed by threonine-phosphate decarboxylase: LV469_06655.
* 5'-Methylthioadenosine <=> 5'-S-Methyl-5'-thioinosine. 5'-Methylthioadenosine + H2O <=> 5'-S-Methyl-5'-thioinosine + Ammonia (R09660, EC 3.5.4.31). Catalysed by 5-methylthioadenosine/S-adenosylhomocysteine deaminase: LV469_02615.
* 2-Methylpropanoyl-CoA <=> 2-Methylprop-2-enoyl-CoA. 2-Methylpropanoyl-CoA + Acceptor <=> 2-Methylprop-2-enoyl-CoA + Reduced acceptor (R02661, EC 1.3.8.1). Catalysed by butyryl-CoA dehydrogenase: LV469_02755, LV469_08095.
* GTP <=> Guanosine 3'-diphosphate 5'-triphosphate. ATP + GTP <=> AMP + Guanosine 3'-diphosphate 5'-triphosphate (R00429, EC 2.7.6.5). Catalysed by GTP diphosphokinase / guanosine-3',5'-bis(diphosphate) 3'-diphosphatase: LV469_02210.
* Guanosine 3',5'-bis(diphosphate) <=> GDP. Guanosine 3',5'-bis(diphosphate) + H2O <=> GDP + Diphosphate (R00336, EC 3.1.7.2). Catalysed by GTP diphosphokinase / guanosine-3',5'-bis(diphosphate) 3'-diphosphatase: LV469_02210.
* GDP <=> GTP. GTP + Pyruvate <=> GDP + Phosphoenolpyruvate (R00430, EC 2.7.1.40). Catalysed by pyruvate kinase: pyk.
* GTP <=> 3',5'-Cyclic GMP. GTP <=> 3',5'-Cyclic GMP + Diphosphate (R00434, EC 4.6.1.1). Catalysed by adenylate cyclase, class 2: LV469_08310.
* Guanine <=> GMP. GMP + Diphosphate <=> Guanine + 5-Phospho-alpha-D-ribose 1-diphosphate (R01229, EC 2.4.2.22, 2.4.2.8). Catalysed by hypoxanthine phosphoribosyltransferase: hpt (LV469_00750), hpt (LV469_08825); xanthine phosphoribosyltransferase: LV469_06430.
* Xanthine <=> Xanthosine 5'-phosphate. Xanthosine 5'-phosphate + Diphosphate <=> Xanthine + 5-Phospho-alpha-D-ribose 1-diphosphate (R02142, EC 2.4.2.22, 2.4.2.8). Catalysed by hypoxanthine phosphoribosyltransferase: hpt; xanthine phosphoribosyltransferase: LV469_06430.
* Xanthosine 5'-phosphate <=> Xanthosine. Xanthosine 5'-phosphate + H2O <=> Xanthosine + Orthophosphate (R02719, EC 3.1.3.5). Catalysed by 5'/3'-nucleotidase: surE.
* Xanthosine <=> Xanthine. Xanthosine + Orthophosphate <=> Xanthine + alpha-D-Ribose 1-phosphate (R02297, EC 2.4.2.1). Catalysed by purine-nucleoside phosphorylase: LV469_01805; purine-nucleoside phosphorylase: deoD.
* dGTP <=> dGMP. dGTP + H2O <=> dGMP + Diphosphate (R01855, EC 3.6.1.-). Catalysed by XTP/dITP diphosphohydrolase: rdgB (LV469_00785).
* dGTP <=> Deoxyguanosine. dGTP + H2O <=> Deoxyguanosine + Triphosphate (R01856, EC 3.1.5.1). Catalysed by dGTPase: LV469_02010.
* Deoxyguanosine <=> dGMP. dGMP + H2O <=> Deoxyguanosine + Orthophosphate (R01968, EC 3.1.3.5). Catalysed by 5'/3'-nucleotidase: surE.
* Deoxyguanosine <=> Guanine. Deoxyguanosine + Orthophosphate <=> Guanine + 2-Deoxy-D-ribose 1-phosphate (R01969, EC 2.4.2.1). Catalysed by purine-nucleoside phosphorylase: LV469_01805; purine-nucleoside phosphorylase: deoD.
* GTP <=> dGTP. GTP + Formate <=> dGTP + CO2 + H2O (R11633, EC 1.1.98.6). Catalysed by ribonucleoside-triphosphate reductase (formate): nrdD (LV469_04035).
* Folinic acid <=> 5,10-Methenyltetrahydrofolate. ATP + Folinic acid + H+ <=> ADP + Orthophosphate + 5,10-Methenyltetrahydrofolate (R02301, EC 6.3.3.2). Catalysed by 5-formyltetrahydrofolate cyclo-ligase: LV469_08595.
* Tetrahydrofolate <=> 10-Formyltetrahydrofolate. L-Methionyl-tRNA + 10-Formyltetrahydrofolate <=> Tetrahydrofolate + N-Formylmethionyl-tRNA (R03940, EC 2.1.2.9). Catalysed by methionyl-tRNA formyltransferase: fmt (LV469_01470).
* Tetrahydrofolate <=> 5,10-Methenyltetrahydrofolate. 5'-Phosphoribosylglycinamide + 5,10-Methenyltetrahydrofolate + H2O <=> 5'-Phosphoribosyl-N-formylglycinamide + Tetrahydrofolate (R04326, EC 2.1.2.2). Catalysed by phosphoribosylglycinamide formyltransferase 1: purN.
* Adenosine <=> Adenine. Adenosine + Orthophosphate <=> Adenine + alpha-D-Ribose 1-phosphate (R01561, EC 2.4.2.1). Catalysed by purine-nucleoside phosphorylase: LV469_01805; purine-nucleoside phosphorylase: deoD; purine-nucleoside/S-methyl-5'-thioadenosine phosphorylase / adenosine deaminase: pgeF.
* AMP <=> Adenine. AMP + Diphosphate <=> Adenine + 5-Phospho-alpha-D-ribose 1-diphosphate (R00190, EC 2.4.2.7). Catalysed by adenine phosphoribosyltransferase: LV469_00535.
* ATP <=> 3',5'-Cyclic AMP. ATP <=> 3',5'-Cyclic AMP + Diphosphate (R00089, EC 4.6.1.1). Catalysed by adenylate cyclase, class 2: LV469_08310.
* dATP <=> dADP. dATP + Pyruvate <=> dADP + Phosphoenolpyruvate (R01138, EC 2.7.1.40). Catalysed by pyruvate kinase: pyk.
* dADP <=> dAMP. ATP + dAMP <=> ADP + dADP (R01547, EC 2.7.4.3). Catalysed by adenylate kinase: LV469_07545.
* dAMP <=> Deoxyadenosine. dAMP + H2O <=> Deoxyadenosine + Orthophosphate (R02088, EC 3.1.3.5). Catalysed by 5'/3'-nucleotidase: surE.
* Deoxyadenosine <=> Adenine. Deoxyadenosine + Orthophosphate <=> Adenine + 2-Deoxy-D-ribose 1-phosphate (R02557, EC 2.4.2.1). Catalysed by purine-nucleoside phosphorylase: LV469_01805; purine-nucleoside phosphorylase: deoD.
* ATP <=> dATP. ATP + Formate <=> dATP + CO2 + H2O (R11634, EC 1.1.98.6). Catalysed by ribonucleoside-triphosphate reductase (formate): nrdD.
* 1-(5'-Phosphoribosyl)-5-amino-4-imidazolecarboxamide <=> 5-Amino-4-imidazolecarboxyamide. 1-(5'-Phosphoribosyl)-5-amino-4-imidazolecarboxamide + Diphosphate <=> 5-Amino-4-imidazolecarboxyamide + 5-Phospho-alpha-D-ribose 1-diphosphate (R04378, EC 2.4.2.7). Catalysed by adenine phosphoribosyltransferase: LV469_00535.
* Hypoxanthine <=> Deoxyinosine. Deoxyinosine + Orthophosphate <=> Hypoxanthine + 2-Deoxy-D-ribose 1-phosphate (R02748, EC 2.4.2.1). Catalysed by purine-nucleoside phosphorylase: LV469_01805; purine-nucleoside phosphorylase: deoD.
* IMP <=> Hypoxanthine. IMP + Diphosphate <=> Hypoxanthine + 5-Phospho-alpha-D-ribose 1-diphosphate (R01132, EC 2.4.2.8). Catalysed by hypoxanthine phosphoribosyltransferase: hpt.
* Dimethylallyl diphosphate <=> tRNA containing 6-isopentenyladenosine. Dimethylallyl diphosphate + tRNA adenine <=> Diphosphate + tRNA containing 6-isopentenyladenosine (R01122, EC 2.5.1.75). Catalysed by tRNA dimethylallyltransferase: miaA (LV469_01215).
* 2-Oxobutanoate <=> Propanoyl-CoA. 2-Oxobutanoate + CoA <=> Propanoyl-CoA + Formate (R06987, EC 2.3.1.54). Catalysed by formate C-acetyltransferase: pflB.
* D-Fructose 1-phosphate <=> Glycerone phosphate. D-Fructose 1-phosphate <=> Glycerone phosphate + D-Glyceraldehyde (R02568, EC 4.1.2.13). Catalysed by fructose-bisphosphate aldolase, class I: LV469_03715.
* D-Fructose 1-phosphate <=> D-Fructose 1,6-bisphosphate. ATP + D-Fructose 1-phosphate <=> ADP + D-Fructose 1,6-bisphosphate (R13203, EC 2.7.1.56). Catalysed by 1-phosphofructokinase: LV469_01005.
